AGORA2 Enterococcus faecium F9730129 1: Thiamine metabolism
Organism: Enterococcus faecium F9730129 1
5 reactions and 6 genes.

reaction | equation | compartment | EC | gene rule | PMID
HMPK1: hydroxymethylpyrimidine kinase (ATP) | 4-Amino-5-hydroxymethyl-2-methylpyrimidine + ATP => 4-Amino-2-methyl-5-phosphomethylpyrimidine + ADP + H+ | cytosol | 2.7.1.49 | SMS_RS16150 | -
PMPK: phosphomethylpyrimidine kinase | 4-Amino-2-methyl-5-phosphomethylpyrimidine + ATP => 2-Methyl-4-amino-5-hydroxymethylpyrimidine diphosphate + ADP | cytosol | 2.7.4.7 | 1157479.3.1691_18.peg | -
THII: tRNA uracil 4-sulfurtransferase | Adenylyl-[ThiS protein] + S-sulfanylcysteine-[IscS protein] + NADPH <=> AMP + HS-[IscS protein] + NADP+ + Thiocarboxy-[ThiS protein] | cytosol | - | 1157479.3.985_15.peg | -
THZPSN: thiazole phosphate synthesis | ATP + L-cysteine + 1-deoxy-D-xylulose 5-phosphate + L-tyrosine => 4-Hydroxy-benzyl alcohol + 4-Methyl-5-(2-phosphoethyl)-thiazole + L-alanine + AMP + CO2 + H2O + H+ + Diphosphate | cytosol | - | unknown genes and (SMS_RS12735 or SMS_RS08805) and unknown genes | -
TMDPK: Thiamin Pyrophosphokinase (Ec 2.7.6.2) | ATP + Thiamin => AMP + H+ + Thiamine diphosphate | cytosol | 2.7.6.2 | SMS_RS10060 | -

Genes: SMS_RS16150, 1157479.3.1691_18.peg, 1157479.3.985_15.peg, SMS_RS12735, SMS_RS08805, SMS_RS10060